One subsystem of Lactobacillus plantarum strain ER (Tjmoutinho/Lactobacillus), a genome-scale metabolic model of Lactiplantibacillus plantarum: 7 reactions and 8 genes.
The model file names no subsystems; reactions are grouped by the subsystem or pathway that their identifiers have in BiGG, VMH, KEGG or MetaCyc, so a group may be only a fragment of its pathway.

1. dTTP:alpha-D-glucose-1-phosphate thymidylyltransferase, EC 2.7.7.24
   Glucose-1-phosphate + TTP ⇌ PPi + dTDPglucose  (cytosol)
   Genes: 1590_._199_._peg_._176

2. dTDPglucose 4,6-hydro-lyase, EC 4.2.1.46
   dTDPglucose → H2O + dTDP-4-oxo-6-deoxy-D-glucose  (cytosol)
   Genes: 1590_._199_._peg_._178

3. dTDP-4-dehydro-6-deoxy-D-glucose 3,5-epimerase, EC 5.1.3.13
   dTDP-4-oxo-6-deoxy-D-glucose ⇌ dTDP-4-oxo-L-rhamnose  (cytosol)
   Genes: 1590_._199_._peg_._177

4. dTDP-6-deoxy-L-mannose:NADP+ 4-oxidoreductase, EC 1.1.1.133
   NADP + dTDP-rhamnose ⇌ NADPH + H+ + dTDP-4-oxo-L-rhamnose  (cytosol)
   Genes: 1590_._199_._peg_._179 or 1590_._199_._peg_._179

5. 1D-myo-Inositol 3-phosphate phosphohydrolase, EC 3.1.3.25
   H2O + Inositol 3-phosphate → Phosphate + L-Inositol  (cytosol)
   Genes: 1590_._199_._peg_._2052

6. ATP:streptomycin 6-phosphotransferase, EC 2.7.1.72
   ATP + Streptomycin ⇌ ADP + Streptomycin 6-phosphate  (cytosol)
   Genes: 1590_._199_._peg_._1109 or 1590_._199_._peg_._1393

7. ATP:D-glucose 6-phosphotransferase, EC 2.7.1.1, 2.7.1.2
   ATP + D-Glucose ⇌ ADP + H+ + D-glucose-6-phosphate  (cytosol)
   Genes: 1590_._199_._peg_._3410

Genes: 1590_._199_._peg_._177, 1590_._199_._peg_._178, 1590_._199_._peg_._176, 1590_._199_._peg_._2052, 1590_._199_._peg_._1109, 1590_._199_._peg_._1393, 1590_._199_._peg_._3410, 1590_._199_._peg_._179

Subsystem: Streptomycin biosynthesis